model_iCHO2291 (LewisLabUCSD/iCHO3K): NAD METABOLISM
Organism: an organism or community that the file does not name
30 reactions and 23 genes.

reaction | equation | compartment | EC | gene rule | PMID
DNADDP: Deamino-NAD+ nucleotidohydrolase Nicotinate and nicotinamide metabolism EC:3.6.1.9 | H2O + Deamino-NAD+ -> 2 H+ + AMP(2-) + Nicotinate D-ribonucleotide | cytosol | 3.6.1.9 | (100750518) or (100751104) | -
NACPRT: nicotinate phosphoribosyltransferase | H2O + ATP(4-) + 5-Phospho-alpha-D-ribose 1-diphosphate + Nicotinate; 3-pyridinecarboxylate <-> ADP(3-) + phosphate + Diphosphate(3-) + Nicotinate D-ribonucleotide | cytosol | 6.3.4.21 | 100756372 | -
NADNe: NAD nucleosidase,extracellular | H2O + NAD(1-) -> H+ + ADPribose + Nicotinamide | extracellular space | 3.2.2.5 | (100773187) or (100773468) | -
NADPNe: NADP nucleosidase,extracellular | H2O + NADP(-3) -> H+ + ADP-D-ribose 2'-phosphate(4-) + Nicotinamide | extracellular space | 3.2.2.6 | (100773187) or (100773468) | -
NADS2: NAD synthase (glutamine-hydrolysing) | H2O + ATP(4-) + L-glutamine + Deamino-NAD+ -> H+ + NAD(1-) + L-glutamate(1-) + AMP(2-) + Diphosphate(3-) | cytosol | 6.3.5.1 | 100771407 | -
NADDP: NAD diphosphatase | H2O + NAD(1-) -> 2 H+ + AMP(2-) + NMN(-) | cytosol | 3.6.1.22 | (100751104) or (100750518) or (100751938) | -
NMNDA: Nicotinamide-nucleotide amidase | H2O + NMN(-) -> Ammonium + Nicotinate D-ribonucleotide | cytosol | 3.5.1.42 | - | -
NTD5_a: 5-Nucleotidase (dTMP) | H2O + NMN(-) -> phosphate + N-Ribosylnicotinamide | cytosol | 3.1.3.5 | - | -
PNP: purine-nucleoside phosphorylase | phosphate + N-Ribosylnicotinamide <-> H+ + Nicotinamide + alpha-D-Ribose 1-phosphate | cytosol | 2.4.2.1 | 100757729 | -
NMNS: NMN synthetase | H+ + 5-Phospho-alpha-D-ribose 1-diphosphate + Nicotinamide -> Diphosphate(3-) + NMN(-) | cytosol | 2.4.2.12 | 100767492 | -
NNMT: Nicotinamide N-methyltransferase | S-Adenosyl-L-methionine + Nicotinamide -> 1-methylnicotinamide + S-Adenosyl-L-homocysteine | cytosol | 2.1.1.1 | 100767696 | -
NP1: nucleotide phosphatase | H+ + Nicotinate; 3-pyridinecarboxylate + alpha-D-Ribose 1-phosphate -> phosphate + Nicotinate D-ribonucleoside | cytosol | 2.4.2.1 | 100757729 | -
RNMK: ribosylnicotinamide kinase | ATP(4-) + N-Ribosylnicotinamide -> H+ + ADP(3-) + NMN(-) | cytosol | 2.7.1.173 | (100751894) or (100773335) | -
NADK: NAD kinase | ATP(4-) + NAD(1-) -> H+ + ADP(3-) + NADP(-3) | cytosol | 2.7.1.23 | 100755696 | -
NADPN: NADP nucleosidase | H2O + NADP(-3) -> H+ + Nicotinamide + ADP-D-ribose 2'-phosphate(4-) | cytosol | 3.2.2.6 | (100773187) or (100773468) | -
NADN: NAD nucleosidase | H2O + NAD(1-) -> H+ + ADPribose + Nicotinamide | cytosol | 3.2.2.5 | - | -
NMNATrm: nicotinamide-nucleotide adenylyltransferase (mitochondrial) | H+ + ATP(4-) + NMN(-) -> NAD(1-) + Diphosphate(3-) | mitochondrion | 2.7.7.1 | 103160971 | -
NADKm: NAD kinase, mitochondrial | NAD(1-) + ATP(4-) -> H+ + NADP(-3) + ADP(3-) | mitochondrion | 2.7.1.23 | 100773611 | -
THD1m: NAD(P) transhydrogenase | NADP(-3) [mitochondrion] + H+ [cytosol] + NADH(2-) [mitochondrion] -> H+ [mitochondrion] + NADPH(-4) [mitochondrion] + NAD(1-) [mitochondrion] | several | 1.6.1.2 | (100764271) or (100766566) | -
GAPD3: glyceraldehyde-3-phosphate dehydrogenase (NADPH Repair) | NADPH(-4) + H2O -> (6R)-6-beta-hydroxy-1,4,5,6-tetrahydronicotinamide-adenine dinucleotide phosphate | mitochondrion | - | 100736557 | -
NAX2: NAD(P)HX epimerase | (6R)-6-beta-hydroxy-1,4,5,6-tetrahydronicotinamide-adenine dinucleotide phosphate -> (6S)-6-beta-hydroxy-1,4,5,6-tetrahydronicotinamide-adenine dinucleotide phosphate | mitochondrion | 5.1.99.6 | 100762326 | -
NAXE2: NAD(P)HX dehydratase | ATP(4-) + (6S)-6-beta-hydroxy-1,4,5,6-tetrahydronicotinamide-adenine dinucleotide phosphate -> H+ + NADPH(-4) + ADP(3-) + phosphate | mitochondrion | 4.2.1.93 | 100767494 | -
NMNSn: NMN synthetase, nuclear | H+ + Nicotinamide + 5-Phospho-alpha-D-ribose 1-diphosphate -> Diphosphate(3-) + NMN(-) | nucleus | 2.4.2.12 | 100767492 | -
NMNATn: nicotinamide-nucleotide adenylyltransferase | ATP(4-) + H+ + NMN(-) -> Diphosphate(3-) + NAD(1-) | nucleus | 2.7.7.1 | (100771233) or (100761270) | -
NNATn: nicotinate-nucleotide adenylyltransferase | ATP(4-) + H+ + Nicotinate D-ribonucleotide -> Diphosphate(3-) + Deamino-NAD+ | nucleus | 2.7.7.18 | 100771233 | -
NNATm: nicotinate-nucleotide adenylyltransferase, mitochondrial | H+ + ATP(4-) + Nicotinate D-ribonucleotide -> Diphosphate(3-) + Deamino-NAD+ | mitochondrion | 2.7.7.18 | 103160971 | -
NNDPR: nicotinate-nucleotide diphosphorylase (carboxylating) | 2 H+ + 5-Phospho-alpha-D-ribose 1-diphosphate + quinolinate(2-) -> CO2 + Diphosphate(3-) + Nicotinate D-ribonucleotide | cytosol | 2.4.2.19 | 100755205 | -
GAPD2: glyceraldehyde-3-phosphate dehydrogenase (NADH Repair) | H2O + NADH(2-) -> (6R)-6-beta-hydroxy-1,4,5,6-tetrahydronicotinamide-adenine dinucleotide | mitochondrion | - | 100736557 | -
NAX1: NAD(P)HX epimerase | (6R)-6-beta-hydroxy-1,4,5,6-tetrahydronicotinamide-adenine dinucleotide -> (6S)-6-beta-hydroxy-1,4,5,6-tetrahydronicotinamide-adenine dinucleotide | mitochondrion | 5.1.99.6 | 100762326 | -
NAXE1: NAD(P)HX dehydratase | ATP(4-) + (6S)-6-beta-hydroxy-1,4,5,6-tetrahydronicotinamide-adenine dinucleotide -> H+ + NADH(2-) + ADP(3-) + phosphate | mitochondrion | 4.2.1.93 | 100767494 | -

Genes: 100750518, 100751104, 100756372, 100751938, 100755696, 100773187, 100773468, 100771407, 100771233, 100761270, 103160971, 100767492, 100755205, 100767696, 100757729, 100751894, 100773335, 100764271, 100766566, 100736557, 100762326, 100767494, 100773611